One subsystem of Lactobacillus mucosae strain KHPC15 (Tjmoutinho/Lactobacillus), a genome-scale metabolic model of Limosilactobacillus mucosae: 4 reactions and 4 genes.
The model file names no subsystems; reactions are grouped by the subsystem or pathway that their identifiers have in BiGG, VMH, KEGG or MetaCyc, so a group may be only a fragment of its pathway.

1. D-Glucitol:NAD+ 2-oxidoreductase, EC 1.1.1.124, 1.1.1.138, 1.1.1.14
   NAD + Sorbitol <-> NADH + H+ + D-Fructose  (cytosol)
   Genes: 97478_._22_._peg_._1085

2. ATP:D-fructose 1-phosphotransferase, EC 2.7.1.3
   ATP + D-Fructose <-> ADP + H+ + D-fructose-1-phosphate  (cytosol)
   Genes: 97478_._22_._peg_._1217

3. ATP:D-fructose-1-phosphate 6-phosphotransferase, EC 2.7.1.56
   ATP + D-fructose-1-phosphate <-> ADP + H+ + D-fructose-1,6-bisphosphate  (cytosol)
   Genes: 97478_._22_._peg_._1117

4. L-Rhamnulose-1-phosphate lactaldehyde-lyase, EC 4.1.2.19
   L-Rhamnulose 1-phosphate <-> Glycerone-phosphate + L-Lactaldehyde  (cytosol)
   Genes: 97478_._22_._peg_._1145

Subsystem: Fructose and mannose metabolism